Metabolic pathways - Lysobacter gummosus (part 7 of 8)
KEGG pathway lgu01100
Organism: Lysobacter gummosus (Prokaryotes > Bacteria > other Gammaproteobacteria > Lysobacter)
Projected from a reference pathway through KEGG orthologs, so not all of it need apply to this organism.

Further reactions:
  CDP <=> CMP. ATP + CMP <=> ADP + CDP (R00512, EC 2.7.4.25). Catalysed by CMP/dCMP kinase: cmk (LG3211_2913).
  dCTP <=> dUTP. dCTP + H2O <=> dUTP + Ammonia (R02325, EC 3.5.4.13). Catalysed by dCTP deaminase: dcd (LG3211_3148).
  dUDP <=> dUMP. ATP + dUMP <=> ADP + dUDP (R02098, EC 2.7.4.9). Catalysed by dTMP kinase: tmk.
  L-Serine <=> D-Serine (R00589, EC 5.1.1.10). Catalysed by amino-acid racemase: LG3211_0069.
  L-Serine <=> Dehydroalanine. L-Serine <=> Dehydroalanine + H2O (R00590, EC 4.3.1.17). Catalysed by L-serine dehydratase: LG3211_1163.
  L-Serine <=> L-Cysteine. L-Serine + Hydrogen sulfide <=> L-Cysteine + H2O (R00891, EC 4.2.1.22). Catalysed by cystathionine beta-synthase: LG3211_4191.
  L-Serine <=> 5,10-Methylenetetrahydromethanopterin. L-Serine + 5,6,7,8-Tetrahydromethanopterin <=> 5,10-Methylenetetrahydromethanopterin + Glycine + H2O (R09099, EC 2.1.2.1). Catalysed by glycine hydroxymethyltransferase: LG3211_4103.
  Chitin <=> N-Acetyl-D-glucosamine. Chitin + H2O <=> N-Acetyl-D-glucosamine + Chitin (R01206, EC 3.2.1.14). Catalysed by chitinase: chtA (LG3211_1152), chtA (LG3211_1156), chiD (LG3211_4770).
  N-Acetyl-D-glucosamine <=> N-Acetyl-alpha-D-glucosamine 1-phosphate. N-Acetyl-D-glucosamine + ATP <=> N-Acetyl-alpha-D-glucosamine 1-phosphate + ADP (R08968, EC 2.7.1.162, 2.7.1.-). Catalysed by N-acetylmuramate 1-kinase: LG3211_1272.
  Chitin <=> Chitobiose. Chitin + H2O <=> Chitobiose + Chitin (R02334, EC 3.2.1.14). Catalysed by chitinase: chtA, chiD.
  Chitobiose <=> N-Acetyl-D-glucosamine. Chitobiose + H2O <=> 2 N-Acetyl-D-glucosamine (R00022, EC 3.2.1.52). Catalysed by beta-N-acetylhexosaminidase: nagZ (LG3211_1762); hexosaminidase: LG3211_0169, LG3211_2331, hex.
  Uroporphyrinogen I <=> Coproporphyrinogen I. Uroporphyrinogen I <=> Coproporphyrinogen I + 4 CO2 (R04972, EC 4.1.1.37). Catalysed by uroporphyrinogen decarboxylase: hemE.
  Heme <=> Heme O. Heme + H2O + trans,trans-Farnesyl diphosphate <=> Heme O + Diphosphate (R07411, EC 2.5.1.141). Catalysed by heme o synthase: cyoE (LG3211_0487).
  Heme O <=> Heme A. Heme O + H2O + 2 Acceptor <=> Heme A + 2 Reduced acceptor (R07412, EC 1.17.99.9). Catalysed by heme a synthase: LG3211_0486.
  Hydroxyproline <=> L-1-Pyrroline-3-hydroxy-5-carboxylate. Hydroxyproline + NAD+ <=> L-1-Pyrroline-3-hydroxy-5-carboxylate + NADH + H+ (R03291, EC 1.5.1.2). Catalysed by pyrroline-5-carboxylate reductase: proC.
  Hydroxyproline <=> L-1-Pyrroline-3-hydroxy-5-carboxylate. Hydroxyproline + NADP+ <=> L-1-Pyrroline-3-hydroxy-5-carboxylate + NADPH + H+ (R03293, EC 1.5.1.2). Catalysed by pyrroline-5-carboxylate reductase: proC.
  alpha-D-Ribose 1-phosphate <=> D-Ribose 5-phosphate (R01057, EC 5.4.2.2). Catalysed by phosphoglucomutase: pgm; phosphomannomutase / phosphoglucomutase: LG3211_0444.
  UMP <=> UTP. UTP + H2O <=> UMP + Diphosphate (R00662, EC 3.6.1.9, 3.6.1.-). Catalysed by nucleoside triphosphate diphosphatase: mazG; nucleoside triphosphate pyrophosphatase: maf; UTP pyrophosphatase: LG3211_2128.
  UMP <=> Uridine. UMP + H2O <=> Uridine + Orthophosphate (R00963, EC 3.1.3.5). Catalysed by 5'-nucleotidase: LG3211_2683; 5'/3'-nucleotidase: surE.
  UMP <=> Uracil. UMP + Diphosphate <=> Uracil + 5-Phospho-alpha-D-ribose 1-diphosphate (R00966, EC 2.4.2.9). Catalysed by uracil phosphoribosyltransferase: upp (LG3211_3468).
  UMP <=> Uracil. UMP + H2O <=> Uracil + D-Ribose 5-phosphate (R12955, EC 3.2.2.10). Catalysed by pyrimidine/purine-5'-nucleotide nucleosidase: LG3211_3591.
  Riboflavin <=> FMN. FMN + H2O <=> Riboflavin + Orthophosphate (R00548, EC 3.1.3.102). Catalysed by FMN hydrolase / 5-amino-6-(5-phospho-D-ribitylamino)uracil phosphatase: LG3211_4411.
  Thiamin diphosphate <=> Thiamin monophosphate. Thiamin diphosphate + H2O <=> Thiamin monophosphate + Orthophosphate (R00615, EC 3.6.1.-). Catalysed by ribosome biogenesis GTPase / thiamine phosphate phosphatase: rsgA.
  Thiamin diphosphate <=> Thiamin triphosphate. Thiamin diphosphate + ADP <=> Thiamin triphosphate + AMP (R11319, EC 2.7.4.3). Catalysed by adenylate kinase: adk.
  1-Phosphatidyl-D-myo-inositol <=> Inositol 1-phosphate. 1-Phosphatidyl-D-myo-inositol + H2O <=> Inositol 1-phosphate + 1,2-Diacyl-sn-glycerol (R03332, EC 3.1.4.3). Catalysed by phospholipase C: LG3211_1573, LG3211_1969.
  Inositol 1-phosphate <=> myo-Inositol. Inositol 1-phosphate + H2O <=> myo-Inositol + Orthophosphate (R01185, EC 3.1.3.25). Catalysed by myo-inositol-1(or 4)-monophosphatase: LG3211_3445.
  myo-Inositol <=> 2,4,6/3,5-Pentahydroxycyclohexanone. myo-Inositol + NAD+ <=> 2,4,6/3,5-Pentahydroxycyclohexanone + NADH + H+ (R01183, EC 1.1.1.18). Catalysed by myo-inositol 2-dehydrogenase / D-chiro-inositol 1-dehydrogenase: LG3211_2591.
  Triacylated phosphatidyl-myo-inositol monomannoside <=> Triacylated phosphatidyl-myo-inositol dimannoside. GDP-D-mannose + Triacylated phosphatidyl-myo-inositol monomannoside <=> GDP + Triacylated phosphatidyl-myo-inositol dimannoside (R12041, EC 2.4.1.346). Catalysed by phosphatidyl-myo-inositol dimannoside synthase: LG3211_3489.
  Phosphatidyl-myo-inositol monomannoside <=> Phosphatidyl-myo-inositol dimannoside. GDP-D-mannose + Phosphatidyl-myo-inositol monomannoside <=> GDP + Phosphatidyl-myo-inositol dimannoside (R12040, EC 2.4.1.346). Catalysed by phosphatidyl-myo-inositol dimannoside synthase: LG3211_3489.
  Menaquinone <=> Menaquinol. Menaquinone + H+ + NADH <=> Menaquinol + NAD+ (R02964, EC 1.6.5.2). Catalysed by NAD(P)H dehydrogenase (quinone): nqo2 (LG3211_1543), LG3211_2010, LG3211_5269; NAD(P)H dehydrogenase (quinone): wrbA (LG3211_1116), wrbA (LG3211_3808).
  2-Polyprenyl-6-methoxyphenol <=> 2-Polyprenyl-6-methoxy-1,4-benzoquinone. 2-Polyprenyl-6-methoxyphenol + Oxygen <=> 2-Polyprenyl-6-methoxy-1,4-benzoquinone + H2O (R08773, EC 1.14.13.-). Catalysed by 2-octaprenyl-6-methoxyphenol hydroxylase: LG3211_3886.
  2-Polyprenyl-6-methoxy-1,4-benzoquinone <=> 2-Polyprenyl-3-methyl-6-methoxy-1,4-benzoquinone. 2-Polyprenyl-6-methoxy-1,4-benzoquinone + S-Adenosyl-L-methionine <=> 2-Polyprenyl-3-methyl-6-methoxy-1,4-benzoquinone + S-Adenosyl-L-homocysteine (R08774). Catalysed by demethylmenaquinone methyltransferase / 2-methoxy-6-polyprenyl-1,4-benzoquinol methylase: ubiE.
  2-Polyprenyl-3-methyl-6-methoxy-1,4-benzoquinone <=> 2-Polyprenyl-3-methyl-5-hydroxy-6-methoxy-1,4-benzoquinone. 2-Polyprenyl-3-methyl-6-methoxy-1,4-benzoquinone + Reduced acceptor + Oxygen <=> 2-Polyprenyl-3-methyl-5-hydroxy-6-methoxy-1,4-benzoquinone + Acceptor + H2O (R08775, EC 1.14.13.-). Catalysed by 3-demethoxyubiquinol 3-hydroxylase: LG3211_3885; 3-demethoxyubiquinol 3-hydroxylase: LG3211_4208.
  Links Ubiquinol and Ubiquinone. 2 Ubiquinol + Oxygen + 4 H+ <=> 2 Ubiquinone + 2 H2O + 4 H+ (R11325, EC 7.1.1.7). Catalysed by cytochrome bd ubiquinol oxidase subunit I: cydA (LG3211_2288), LG3211_5023; cytochrome bd ubiquinol oxidase subunit II: cydB (LG3211_2289), cydB (LG3211_4840), cydB (LG3211_5022).
  Links Ubiquinol and Ubiquinone. 2 Ubiquinol + Oxygen + 8 H+ <=> 2 Ubiquinone + 2 H2O + 8 H+ (R11335, EC 7.1.1.3). Catalysed by cytochrome o ubiquinol oxidase subunit II: cyoA (LG3211_2435), LG3211_4833; cytochrome o ubiquinol oxidase subunit I: cyoB (LG3211_2434), cyoB (LG3211_4832).
  meso-2,6-Diaminoheptanedioate <=> UDP-N-acetylmuramoyl-L-alanyl-gamma-D-glutamyl-meso-2,6-diaminopimelate. ATP + UDP-N-acetylmuramoyl-L-alanyl-D-glutamate + meso-2,6-Diaminoheptanedioate <=> ADP + Orthophosphate + UDP-N-acetylmuramoyl-L-alanyl-gamma-D-glutamyl-meso-2,6-diaminopimelate (R02788, EC 6.3.2.13). Catalysed by UDP-N-acetylmuramoyl-L-alanyl-D-glutamate--2,6-diaminopimelate ligase: murE (LG3211_4081).
  UDP-N-acetylmuramoyl-L-alanyl-gamma-D-glutamyl-meso-2,6-diaminopimelate <=> UDP-N-acetylmuramoyl-L-alanyl-D-glutamyl-6-carboxy-L-lysyl-D-alanyl-D-alanine. ATP + UDP-N-acetylmuramoyl-L-alanyl-gamma-D-glutamyl-meso-2,6-diaminopimelate + D-Alanyl-D-alanine <=> ADP + Orthophosphate + UDP-N-acetylmuramoyl-L-alanyl-D-glutamyl-6-carboxy-L-lysyl-D-alanyl-D-alanine (R04617, EC 6.3.2.10). Catalysed by UDP-N-acetylmuramoyl-tripeptide--D-alanyl-D-alanine ligase: LG3211_4080.
  UDP-N-acetylmuramoyl-L-alanyl-D-glutamyl-6-carboxy-L-lysyl-D-alanyl-D-alanine <=> Undecaprenyl-diphospho-N-acetylmuramoyl-L-alanyl-D-glutamyl-meso-2,6-diaminopimeloyl-D-alanyl-D-alanine. UDP-N-acetylmuramoyl-L-alanyl-D-glutamyl-6-carboxy-L-lysyl-D-alanyl-D-alanine + di-trans,poly-cis-Undecaprenyl phosphate <=> UMP + Undecaprenyl-diphospho-N-acetylmuramoyl-L-alanyl-D-glutamyl-meso-2,6-diaminopimeloyl-D-alanyl-D-alanine (R05630, EC 2.7.8.13). Catalysed by phospho-N-acetylmuramoyl-pentapeptide-transferase: mraY (LG3211_4079).
  Undecaprenyl-diphospho-N-acetylmuramoyl-L-alanyl-D-glutamyl-meso-2,6-diaminopimeloyl-D-alanyl-D-alanine <=> Undecaprenyl-diphospho-N-acetylmuramoyl-(N-acetylglucosamine)-L-alanyl-D-glutamyl-meso-2,6-diaminopimeloyl-D-alanyl-D-alanine. Undecaprenyl-diphospho-N-acetylmuramoyl-L-alanyl-D-glutamyl-meso-2,6-diaminopimeloyl-D-alanyl-D-alanine + UDP-N-acetyl-alpha-D-glucosamine <=> Undecaprenyl-diphospho-N-acetylmuramoyl-(N-acetylglucosamine)-L-alanyl-D-glutamyl-meso-2,6-diaminopimeloyl-D-alanyl-D-alanine + UDP (R05032, EC 2.4.1.227). Catalysed by UDP-N-acetylglucosamine--N-acetylmuramyl-(pentapeptide) pyrophosphoryl-undecaprenol N-acetylglucosamine transferase: murG (LG3211_4077).
  UDP-glucose <=> D-Glucose 1-phosphate. UDP-glucose + H2O <=> UMP + D-Glucose 1-phosphate (R00287, EC 3.6.1.9). Catalysed by nucleoside triphosphate diphosphatase: mazG.
  Sucrose <=> D-Glucose + D-Fructose. Sucrose + H2O <=> D-Fructose + D-Glucose (R00801, EC 3.2.1.20). Catalysed by alpha-glucosidase: LG3211_0526, LG3211_4564, LG3211_4806.
  alpha,alpha-Trehalose <=> D-Glucose. alpha,alpha-Trehalose + Orthophosphate <=> D-Glucose + beta-D-Glucose 1-phosphate (R02727, EC 2.4.1.64). Catalysed by alpha,alpha-trehalose phosphorylase: pgmB (LG3211_2758).
  Cellobiose <=> D-Glucose. Cellobiose + H2O <=> 2 D-Glucose (R00306, EC 3.2.1.21). Catalysed by beta-glucosidase: exoP; beta-glucosidase: LG3211_2767.
  Cellulose <=> Cellodextrin. Cellulose + H2O <=> Cellulose + Cellodextrin (R11307, EC 3.2.1.4). Catalysed by endoglucanase: celA (LG3211_1842), LG3211_3660, LG3211_3675, celA1 (LG3211_3970).
  Cellodextrin <=> Cellobiose. Cellodextrin + (n-2) H2O <=> (n-2) D-Glucose + Cellobiose (R02887, EC 3.2.1.21). Catalysed by beta-glucosidase: exoP; beta-glucosidase: LG3211_2767.
  Cellodextrin <=> Cellobiose (R11308, EC 3.2.1.4). Catalysed by endoglucanase: celA, LG3211_3660, LG3211_3675, celA1.
  beta-D-Glucoside <=> D-Glucose. beta-D-Glucoside + H2O <=> D-Glucose + ROH (R03527, EC 3.2.1.21). Catalysed by beta-glucosidase: exoP; beta-glucosidase: LG3211_2767.
  L-Arabinono-1,4-lactone <=> L-Arabinonate. L-Arabinono-1,4-lactone + H2O <=> L-Arabinonate (R02526, EC 3.1.1.15). Catalysed by L-arabinonolactonase: LG3211_0293.
  O-Succinyl-L-homoserine <=> 2-Oxobutanoate. O-Succinyl-L-homoserine + H2O <=> 2-Oxobutanoate + Succinate + Ammonia (R00999, EC 2.5.1.48). Catalysed by cystathionine gamma-synthase: metB.
  O-Succinyl-L-homoserine <=> L-Homocysteine. O-Succinyl-L-homoserine + Hydrogen sulfide <=> L-Homocysteine + Succinate (R01288, EC 2.5.1.48). Catalysed by cystathionine gamma-synthase: metB.
  (Indol-3-yl)acetamide <=> Indole-3-acetate. (Indol-3-yl)acetamide + H2O <=> Indole-3-acetate + Ammonia (R03096, EC 3.5.1.4). Catalysed by amidase: LG3211_1915, pam.
  L-Formylkynurenine <=> Formylanthranilate. L-Formylkynurenine + H2O <=> Formylanthranilate + L-Alanine (R03936, EC 3.7.1.3). Catalysed by kynureninase: kynU.
  Anthranilate <=> L-Kynurenine. L-Kynurenine + H2O <=> Anthranilate + L-Alanine (R00987, EC 3.7.1.3). Catalysed by kynureninase: kynU.
  3-Hydroxyanthranilate <=> Cinnavalininate. 2 3-Hydroxyanthranilate + 4 Oxygen <=> Cinnavalininate + 2 Superoxide + 2 Hydrogen peroxide + 2 H+ (R02670, EC 1.11.1.21, 1.11.1.6). Catalysed by catalase: LG3211_0120, katB (LG3211_4139); catalase-peroxidase: katG.
  Nicotinate D-ribonucleotide <=> Deamino-NAD+. Deamino-NAD+ + H2O <=> AMP + Nicotinate D-ribonucleotide (R03004, EC 3.6.1.22, 3.6.1.9). Catalysed by NAD+ diphosphatase: nudC (LG3211_0767); nucleoside triphosphate diphosphatase: mazG.
  Nicotinate D-ribonucleotide <=> Nicotinate D-ribonucleoside. Nicotinate D-ribonucleotide + H2O <=> Nicotinate D-ribonucleoside + Orthophosphate (R03346, EC 3.1.3.5). Catalysed by 5'-nucleotidase: LG3211_2683; 5'/3'-nucleotidase: surE.
  NAD+ <=> NADP+. ATP + NAD+ <=> ADP + NADP+ (R00104, EC 2.7.1.23). Catalysed by NAD+ kinase: LG3211_2688.
  NAD+ <=> Nicotinamide. NAD+ + Histone N6-acetyl-L-lysine + H2O <=> Nicotinamide + Histone-L-lysine + O-Acetyl-ADP-ribose + H+ (R10633, EC 2.3.1.286). Catalysed by NAD-dependent protein deacetylase/lipoamidase: LG3211_4336.
  NAD+ <=> Nicotinamide. NAD+ + Protein N6-acetyl-L-lysine + H2O <=> Nicotinamide + Protein lysine + O-Acetyl-ADP-ribose + H+ (R10634, EC 2.3.1.286). Catalysed by NAD-dependent protein deacetylase/lipoamidase: LG3211_4336.
  NAD+ <=> NADP+. NADPH + NAD+ + H+ <=> NADP+ + NADH + H+ (R13176, EC 7.1.1.1). Catalysed by proton-translocating NAD(P)+ transhydrogenase subunit alpha: LG3211_3842, LG3211_3848; proton-translocating NAD(P)+ transhydrogenase subunit beta: pntB (LG3211_3841).
  dGDP <=> dGTP. dGTP + Pyruvate <=> dGDP + Phosphoenolpyruvate (R01858, EC 2.7.1.40). Catalysed by pyruvate kinase: pyk.
  dGDP <=> dGMP. ATP + dGMP <=> ADP + dGDP (R02090, EC 2.7.4.8). Catalysed by guanylate kinase: gmk.
  dCDP <=> dCMP. ATP + dCMP <=> ADP + dCDP (R01665, EC 2.7.4.25). Catalysed by CMP/dCMP kinase: cmk.
  4-Methyl-2-oxopentanoate <=> L-Leucine. L-Leucine + H2O + NAD+ <=> 4-Methyl-2-oxopentanoate + Ammonia + NADH + H+ (R01088, EC 1.4.1.9). Catalysed by leucine dehydrogenase: ldh.
  Links Enzyme N6-(lipoyl)lysine + 4-Methyl-2-oxopentanoate and [Dihydrolipoyllysine-residue (2-methylpropanoyl)transferase] S-(3-methylbutanoyl)dihydrolipoyllysine. 4-Methyl-2-oxopentanoate + Enzyme N6-(lipoyl)lysine <=> [Dihydrolipoyllysine-residue (2-methylpropanoyl)transferase] S-(3-methylbutanoyl)dihydrolipoyllysine + CO2 (R01702, EC 1.2.4.4). Catalysed by 2-oxoisovalerate dehydrogenase E1 component subunit alpha: pdhA; 2-oxoisovalerate dehydrogenase E1 component subunit beta: pdhB; 2-oxoisovalerate dehydrogenase E1 component: LG3211_3058.
  L-Alanine <=> Pyruvate. L-Alanine + NAD+ + H2O <=> Pyruvate + Ammonia + NADH + H+ (R00396, EC 1.4.1.1). Catalysed by alanine dehydrogenase: ald (LG3211_2370).
  L-Alanine <=> D-Alanine (R00401, EC 5.1.1.1). Catalysed by alanine racemase: alr (LG3211_2632).
  4-Guanidinobutanamide <=> 4-Guanidinobutanoate. 4-Guanidinobutanamide + H2O <=> 4-Guanidinobutanoate + Ammonia (R03180, EC 3.5.1.4). Catalysed by amidase: LG3211_1915, pam.
  4-Guanidinobutanoate <=> 4-Aminobutanoate. L-Arginine + 4-Aminobutanoate <=> L-Ornithine + 4-Guanidinobutanoate (R01989, EC 2.1.4.1). Catalysed by glycine amidinotransferase: gatm.
  L-Arginine <=> D-Arginine (R00567, EC 5.1.1.10). Catalysed by amino-acid racemase: LG3211_0069.
  Indole <=> L-Tryptophan. L-Serine + Indole <=> L-Tryptophan + H2O (R00674, EC 4.2.1.20). Catalysed by tryptophan synthase alpha chain: trpA; tryptophan synthase beta chain: trpB.
  3-Dehydroshikimate <=> Shikimate. Shikimate + PQQ <=> 3-Dehydroshikimate + PQQH2 (R02415, EC 1.1.5.8). Catalysed by quinate dehydrogenase (quinone): quiA (LG3211_4849).
  Pyridoxal phosphate <=> Pyridoxamine phosphate. Pyridoxamine phosphate + H2O + Oxygen <=> Pyridoxal phosphate + Ammonia + Hydrogen peroxide (R00277, EC 1.4.3.5). Catalysed by pyridoxamine 5'-phosphate oxidase: pdxH.
  D-Gluconic acid <=> D-Glucono-1,5-lactone. D-Glucono-1,5-lactone + H2O <=> D-Gluconic acid (R01519, EC 3.1.1.17). Catalysed by gluconolactonase: LG3211_0619.
  D-Glucono-1,5-lactone <=> D-Glucose. D-Glucose + Quinone <=> D-Glucono-1,5-lactone + Hydroquinone (R00305, EC 1.1.5.9). Catalysed by glucose dehydrogenase: LG3211_0551.
  D-Glucono-1,5-lactone <=> D-Glucose. D-Glucose + Ubiquinone <=> D-Glucono-1,5-lactone + Ubiquinol (R06620, EC 1.1.5.2). Catalysed by quinoprotein glucose dehydrogenase: LG3211_4673, sldA (LG3211_4841).
  2-Dehydro-3-deoxy-D-gluconate <=> (4S)-4,6-Dihydroxy-2,5-dioxohexanoate. 2-Dehydro-3-deoxy-D-gluconate + NAD+ <=> (4S)-4,6-Dihydroxy-2,5-dioxohexanoate + NADH + H+ (R01542, EC 1.1.1.127). Catalysed by 2-dehydro-3-deoxy-D-gluconate 5-dehydrogenase: kduD (LG3211_4627).
  O-Phospho-L-serine <=> L-Cysteine. O-Phospho-L-serine + Hydrogen sulfide <=> L-Cysteine + Orthophosphate (R07274, EC 2.5.1.47). Catalysed by cysteine synthase: cysK.
  Thymidine <=> dTMP. ATP + Thymidine <=> ADP + dTMP (R01567, EC 2.7.1.21). Catalysed by thymidine kinase: LG3211_5200.
  dTTP <=> dTMP. dTTP + H2O <=> dTMP + Diphosphate (R11323, EC 3.6.1.9, 3.6.1.-). Catalysed by nucleoside triphosphate diphosphatase: mazG; nucleoside triphosphate pyrophosphatase: maf.
  dTMP <=> Thymine. dTMP + H2O <=> Thymine + 2-Deoxy-D-ribose 1-phosphate (R12956, EC 3.2.2.10). Catalysed by pyrimidine/purine-5'-nucleotide nucleosidase: LG3211_3591.
  Thymidine <=> dTMP. dTMP + H2O <=> Thymidine + Orthophosphate (R01569, EC 3.1.3.5). Catalysed by 5'-nucleotidase: LG3211_2683; 5'/3'-nucleotidase: surE.
  7,8-Diaminononanoate <=> 8-Amino-7-(carboxyamino)nonanoate. 7,8-Diaminononanoate + CO2 <=> 8-Amino-7-(carboxyamino)nonanoate (R12933, EC 6.3.3.3). Catalysed by dethiobiotin synthetase: bioD.
  3-Hydroxypimeloyl-CoA <=> 3-Oxopimeloyl-CoA. 3-Hydroxypimeloyl-CoA + NAD+ <=> 3-Oxopimeloyl-CoA + NADH + H+ (R05305, EC 1.1.1.35). Catalysed by 3-hydroxyacyl-CoA dehydrogenase / enoyl-CoA hydratase / 3-hydroxybutyryl-CoA epimerase: LG3211_1745; 3-hydroxyacyl-CoA dehydrogenase: LG3211_2899.
  3-Oxopimeloyl-CoA <=> Glutaryl-CoA. 3-Oxopimeloyl-CoA + CoA <=> Glutaryl-CoA + Acetyl-CoA (R05586, EC 2.3.1.16). Catalysed by acetyl-CoA acyltransferase: LG3211_2900.
  Biotin <=> Biotinyl-5'-AMP. ATP + Biotin <=> Diphosphate + Biotinyl-5'-AMP (R01074, EC 6.3.4.15). Catalysed by BirA family transcriptional regulator, biotin operon repressor / biotin---[acetyl-CoA-carboxylase] ligase: LG3211_4269.
  Biotinyl-5'-AMP <=> Holo-[carboxylase]. Biotinyl-5'-AMP + Apo-[carboxylase] <=> AMP + Holo-[carboxylase] (R05145, EC 6.3.4.15). Catalysed by BirA family transcriptional regulator, biotin operon repressor / biotin---[acetyl-CoA-carboxylase] ligase: LG3211_4269.
  HCO3- <=> CO2. HCO3- + H+ <=> CO2 + H2O (R10092, EC 4.2.1.1). Catalysed by carbonic anhydrase: LG3211_2667; carbonic anhydrase: LG3211_2040.
  Maltose <=> D-Glucose. Maltose + H2O <=> 2 D-Glucose (R00028, EC 3.2.1.20). Catalysed by alpha-glucosidase: LG3211_0526, LG3211_4564, LG3211_4806.
  S-Adenosyl-L-homocysteine <=> S-Inosyl-L-homocysteine. S-Adenosyl-L-homocysteine + H2O <=> S-Inosyl-L-homocysteine + Ammonia (R00193, EC 3.5.4.28). Catalysed by 5-methylthioadenosine/S-adenosylhomocysteine deaminase: LG3211_1871.
  7,8-Dihydrobiopterin <=> Biopterin. 7,8-Dihydrobiopterin + NADP+ <=> Biopterin + NADPH + H+ (R12644, EC 1.5.1.33). Catalysed by pteridine reductase: LG3211_3018.
  Tetrahydrobiopterin <=> Biopterin. Tetrahydrobiopterin + 2 NADP+ <=> Biopterin + 2 NADPH + 2 H+ (R01812, EC 1.5.1.33). Catalysed by pteridine reductase: LG3211_3018.
  Tetrahydrobiopterin <=> 4a-Hydroxytetrahydrobiopterin. L-Phenylalanine + Tetrahydrobiopterin + Oxygen <=> L-Tyrosine + 4a-Hydroxytetrahydrobiopterin (R07211, EC 1.14.16.1). Catalysed by phenylalanine-4-hydroxylase: phhA.
  4a-Hydroxytetrahydrobiopterin <=> Dihydrobiopterin. 4a-Hydroxytetrahydrobiopterin <=> Dihydrobiopterin + H2O (R04734, EC 4.2.1.96). Catalysed by 4a-hydroxytetrahydrobiopterin dehydratase: LG3211_2932.
  Tetrahydrobiopterin <=> 7,8-Dihydrobiopterin. Tetrahydrobiopterin + NADP+ <=> 7,8-Dihydrobiopterin + NADPH + H+ (R11765, EC 1.5.1.3, 1.5.1.33). Catalysed by dihydrofolate reductase: dhfrIII; pteridine reductase: LG3211_3018.
  Naringenin <=> Naringenin 7-O-beta-D-glucoside. Naringenin 7-O-beta-D-glucoside + H2O <=> Naringenin + beta-D-Glucose (R13081, EC 3.2.1.21). Catalysed by beta-glucosidase: exoP; beta-glucosidase: LG3211_2767.
  (S)-4-Hydroxymandelonitrile <=> Dhurrin. Dhurrin + H2O <=> (S)-4-Hydroxymandelonitrile + beta-D-Glucose (R10035, EC 3.2.1.21). Catalysed by beta-glucosidase: exoP; beta-glucosidase: LG3211_2767.
  Sphinganine 1-phosphate <=> Ethanolamine phosphate. Sphinganine 1-phosphate <=> Ethanolamine phosphate + Hexadecanal (R02464, EC 4.1.2.27). Catalysed by sphinganine-1-phosphate aldolase: LG3211_2437.
  S-(Hydroxymethyl)glutathione <=> S-Formylglutathione. S-(Hydroxymethyl)glutathione + NAD+ <=> S-Formylglutathione + NADH + H+ (R06983, EC 1.1.1.284). Catalysed by S-(hydroxymethyl)glutathione dehydrogenase / alcohol dehydrogenase: LG3211_0541.
  S-Formylglutathione <=> Formate. S-Formylglutathione + H2O <=> Formate + Glutathione (R00527, EC 3.1.2.12). Catalysed by S-formylglutathione hydrolase: fghA (LG3211_0542).
  Molybdoenzyme molybdenum cofactor <=> Guanylyl molybdenum cofactor. Molybdoenzyme molybdenum cofactor + GTP <=> Guanylyl molybdenum cofactor + Diphosphate (R11581, EC 2.7.7.77). Catalysed by molybdenum cofactor guanylyltransferase: LG3211_2890.
  Molybdoenzyme molybdenum cofactor <=> Cytidylyl molybdenum cofactor. Molybdoenzyme molybdenum cofactor + CTP <=> Cytidylyl molybdenum cofactor + Diphosphate (R11582, EC 2.7.7.76). Catalysed by molybdenum cofactor cytidylyltransferase: LG3211_4512.
  5-Oxoproline <=> L-Glutamate. ATP + 5-Oxoproline + 2 H2O <=> ADP + Orthophosphate + L-Glutamate (R00251, EC 3.5.2.9). Catalysed by 5-oxoprolinase (ATP-hydrolysing) subunit A: LG3211_3142; 5-oxoprolinase (ATP-hydrolysing) subunit C: LG3211_3137.
  Propanoate <=> Propanoyl-CoA. ATP + Propanoate + CoA <=> AMP + Diphosphate + Propanoyl-CoA (R00925, EC 6.2.1.1, 6.2.1.17). Catalysed by acetyl-CoA synthetase: acs; propionyl-CoA synthetase: prpE (LG3211_1331).
  D-Tagatose 6-phosphate <=> D-Tagatose 1,6-bisphosphate. D-Tagatose 6-phosphate + ATP <=> D-Tagatose 1,6-bisphosphate + ADP (R03236, EC 2.7.1.11). Catalysed by ATP-dependent phosphofructokinase / diphosphate-dependent phosphofructokinase: LG3211_0908.
  myo-Inositol 4-phosphate <=> myo-Inositol. myo-Inositol 4-phosphate + H2O <=> myo-Inositol + Orthophosphate (R01186, EC 3.1.3.25). Catalysed by myo-inositol-1(or 4)-monophosphatase: LG3211_3445.
  N-Carbamoylputrescine <=> Putrescine. N-Carbamoylputrescine + H2O <=> Putrescine + CO2 + Ammonia (R01152, EC 3.5.1.53). Catalysed by N-carbamoylputrescine amidase: LG3211_2919.
  Putrescine <=> N-Acetylputrescine. Acetyl-CoA + Putrescine <=> CoA + N-Acetylputrescine (R01154, EC 2.3.1.57). Catalysed by diamine N-acetyltransferase: LG3211_1463.
  3,4-Dihydroxymandelaldehyde <=> 3,4-Dihydroxyphenylethyleneglycol. 3,4-Dihydroxyphenylethyleneglycol + NAD+ <=> 3,4-Dihydroxymandelaldehyde + NADH + H+ (R04880, EC 1.1.1.1). Catalysed by S-(hydroxymethyl)glutathione dehydrogenase / alcohol dehydrogenase: LG3211_0541; alcohol dehydrogenase, propanol-preferring: adhA.
  Creatinine <=> N-Methylhydantoin. Creatinine + H2O <=> N-Methylhydantoin + Ammonia (R02922, EC 3.5.4.21). Catalysed by cytosine/creatinine deaminase: LG3211_4474.
  L-Glutamate 5-semialdehyde <=> L-Glutamate. L-Glutamate 5-semialdehyde + NAD+ + H2O <=> L-Glutamate + NADH + H+ (R00245, EC 1.2.1.88). Catalysed by RHH-type transcriptional regulator, proline utilization regulon repressor / proline dehydrogenase / delta 1-pyrroline-5-carboxylate dehydrogenase: LG3211_0477.
  3'-Phosphoadenylyl sulfate <=> Adenylyl sulfate. 3'-Phosphoadenylyl sulfate + H2O <=> Adenylyl sulfate + Orthophosphate (R00508, EC 3.1.3.7). Catalysed by 3'(2'), 5'-bisphosphate nucleotidase: cysQ (LG3211_3920).
  Arabinan <=> L-Arabinose. Arabinan + H2O <=> Arabinan + L-Arabinose (R01762, EC 3.2.1.55). Catalysed by alpha-L-arabinofuranosidase: abjA (LG3211_1844).
  Lactose <=> alpha-D-Glucose + D-Galactose. Lactose + H2O <=> alpha-D-Glucose + D-Galactose (R01678, EC 3.2.1.23). Catalysed by beta-galactosidase: LG3211_0289.
  Raffinose <=> Sucrose. Raffinose + H2O <=> D-Galactose + Sucrose (R01103, EC 3.2.1.22). Catalysed by alpha-galactosidase: agaA (LG3211_0296), LG3211_0298, LG3211_1843, agaA (LG3211_2557).
  Melibiose <=> D-Glucose. Melibiose + H2O <=> D-Galactose + D-Glucose (R01101, EC 3.2.1.22). Catalysed by alpha-galactosidase: agaA, LG3211_0298, LG3211_1843.
  D-Gal alpha 1->6D-Gal alpha 1->6D-Glucose <=> D-Galactose. D-Gal alpha 1->6D-Gal alpha 1->6D-Glucose + H2O <=> D-Galactose + Melibiose (R05549, EC 3.2.1.22). Catalysed by alpha-galactosidase: agaA, LG3211_0298, LG3211_1843.
  Raffinose <=> Stachyose. Stachyose + H2O <=> Raffinose + D-Galactose (R03634, EC 3.2.1.22). Catalysed by alpha-galactosidase: agaA, LG3211_0298, LG3211_1843.
  sn-Glycerol 3-phosphate <=> Glycerone phosphate. sn-Glycerol 3-phosphate + NAD+ <=> Glycerone phosphate + NADH + H+ (R00842, EC 1.1.1.94). Catalysed by glycerol-3-phosphate dehydrogenase (NAD(P)+): gpsA (LG3211_0341).
  sn-Glycerol 3-phosphate <=> Glycerone phosphate. sn-Glycerol 3-phosphate + NADP+ <=> Glycerone phosphate + NADPH + H+ (R00844, EC 1.1.1.94). Catalysed by glycerol-3-phosphate dehydrogenase (NAD(P)+): gpsA.
  sn-Glycerol 3-phosphate <=> Glycerol. ATP + Glycerol <=> ADP + sn-Glycerol 3-phosphate (R00847, EC 2.7.1.30). Catalysed by glycerol kinase: glpK (LG3211_0863).
  sn-Glycerol 3-phosphate <=> Glycerone phosphate. sn-Glycerol 3-phosphate + FAD <=> Glycerone phosphate + FADH2 (R00848, EC 1.1.5.3). Catalysed by glycerol-3-phosphate dehydrogenase: LG3211_0865.
  sn-Glycerol 3-phosphate <=> 1-Acyl-sn-glycerol 3-phosphate. Acyl phosphate + sn-Glycerol 3-phosphate <=> 1-Acyl-sn-glycerol 3-phosphate + Orthophosphate (R12241, EC 2.3.1.275). Catalysed by acyl phosphate:glycerol-3-phosphate acyltransferase: plsY (LG3211_4270).
  1-Organyl-2-lyso-sn-glycero-3-phosphocholine <=> 1-Radyl-2-acyl-sn-glycero-3-phosphocholine. 1-Radyl-2-acyl-sn-glycero-3-phosphocholine + H2O <=> 1-Organyl-2-lyso-sn-glycero-3-phosphocholine + Carboxylate (R07387, EC 3.1.1.4). Catalysed by phospholipase A1/A2: LG3211_3074.
  1,2-Diacyl-sn-glycerol <=> Phosphatidate. ATP + 1,2-Diacyl-sn-glycerol <=> ADP + Phosphatidate (R02240, EC 2.7.1.107). Catalysed by diacylglycerol kinase (ATP): dgkA (LG3211_3907).
  1,2-Diacyl-sn-glycerol <=> 1,2-Diacyl-3-alpha-D-glucosyl-sn-glycerol. UDP-glucose + 1,2-Diacyl-sn-glycerol <=> UDP + 1,2-Diacyl-3-alpha-D-glucosyl-sn-glycerol (R10850, EC 2.4.1.337). Catalysed by 1,2-diacylglycerol 3-alpha-glucosyltransferase: LG3211_2133.
  N-Acetyl-D-glucosamine 6-phosphate <=> D-Glucosamine 6-phosphate. N-Acetyl-D-glucosamine 6-phosphate + H2O <=> D-Glucosamine 6-phosphate + Acetate (R02059, EC 3.5.1.25). Catalysed by N-acetylglucosamine-6-phosphate deacetylase: nagA (LG3211_0128).
  3-(Methylthio)propanoate <=> 1,2-Dihydroxy-5-(methylthio)pent-1-en-3-one. 1,2-Dihydroxy-5-(methylthio)pent-1-en-3-one + Oxygen <=> 3-(Methylthio)propanoate + Formate + CO (R07363, EC 1.13.11.53). Catalysed by 1,2-dihydroxy-3-keto-5-methylthiopentene dioxygenase: mtnD.
  Phytic acid <=> D-myo-Inositol 1,2,4,5,6-pentakisphosphate. Phytic acid + H2O <=> D-myo-Inositol 1,2,4,5,6-pentakisphosphate + Orthophosphate (R03371, EC 3.1.3.8). Catalysed by 3-phytase: LG3211_1144, LG3211_5033.
  Lactosylceramide <=> Globotriaosylceramide. H2O + Globotriaosylceramide <=> D-Galactose + Lactosylceramide (R05961, EC 3.2.1.22). Catalysed by alpha-galactosidase: agaA, LG3211_0298, LG3211_1843.
  Globotriaosylceramide <=> Globoside. H2O + Globoside <=> N-Acetyl-D-galactosamine + Globotriaosylceramide (R05963, EC 3.2.1.52). Catalysed by hexosaminidase: LG3211_0169, LG3211_2331, hex.
  GM3 <=> GM2. GM2 + H2O <=> GM3 + N-Acetyl-D-galactosamine (R06004, EC 3.2.1.52). Catalysed by hexosaminidase: LG3211_0169, LG3211_2331, hex.
  Pectate <=> 4-(4-Deoxy-alpha-D-gluc-4-enuronosyl)-D-galacturonate. Pectate <=> 4-(4-Deoxy-alpha-D-gluc-4-enuronosyl)-D-galacturonate + Pectate (R02361, EC 4.2.2.2). Catalysed by pectate lyase: LG3211_0301; pectate lyase: LG3211_0302.
  5-Dehydro-4-deoxy-D-glucuronate <=> (4S)-4,6-Dihydroxy-2,5-dioxohexanoate (R04383, EC 5.3.1.17). Catalysed by 4-deoxy-L-threo-5-hexosulose-uronate ketol-isomerase: LG3211_4626.
  CDP-diacylglycerol <=> Phosphatidylglycerophosphate. CDP-diacylglycerol + sn-Glycerol 3-phosphate <=> CMP + Phosphatidylglycerophosphate (R01801, EC 2.7.8.5). Catalysed by CDP-diacylglycerol---glycerol-3-phosphate 3-phosphatidyltransferase: pgsA (LG3211_3037).
  Cardiolipin <=> Phosphatidylglycerol. 2 Phosphatidylglycerol <=> Cardiolipin + Glycerol (R07390, EC 2.7.8.-). Catalysed by cardiolipin synthase A/B: cls (LG3211_0015).
